BV (cumbof/muODE), a genome-scale metabolic model of an organism or community that the file does not name: subsystems with one or two reactions (part 3 of 3)

- ATP + Glycine + 5-Phosphoribosylamine → H+ + Phosphate + ADP + GAR in the cytosol. 5-Phospho-D-ribosylamine:glycine ligase (ADP-forming) (EC 6.3.4.13), encoded by CP000139_1_1111.
Subsystem: 5-aminoimidazole ribonucleotide biosynthesis I

- ATP + Glycine + 5-Phosphoribosylamine → H+ + Phosphate + ADP + GAR in the cytosol. 5-Phospho-D-ribosylamine:glycine ligase (ADP-forming) (EC 6.3.4.13), encoded by CP000139_1_1111.
- ATP + Formate + GAR → H+ + Phosphate + ADP + N-Formyl-GAR in the cytosol. glycinamide ribonucleotide transformylase (EC 6.3.1.21), encoded by CP000139_1_2796.
Subsystem: 5-aminoimidazole ribonucleotide biosynthesis II

- Nicotinate ribonucleotide + Dimethylbenzimidazole ⇌ H+ + Niacin + alpha-Ribazole 5'-phosphate in the cytosol. Nicotinate-nucleotide:dimethylbenzimidazole phospho-D-ribosyltransferase (EC 2.4.2.21), encoded by CP000139_1_3183.
- Nicotinate ribonucleotide + 5-hydroxybenzimidazole → H+ + Niacin + N1-(5-Phospho-alpha-D-ribosyl)-5-hydroxybenzimidazole in the cytosol. Nicotinate-nucleotide 5-hydroxybenzimidazole phosphoribosyltransferase (EC 2.4.2.21), encoded by CP000139_1_3183.
Subsystem: adenosylcobalamin biosynthesis from adenosylcobinamide-GDP I

- Nicotinate ribonucleotide + Dimethylbenzimidazole ⇌ H+ + Niacin + alpha-Ribazole 5'-phosphate in the cytosol. Nicotinate-nucleotide:dimethylbenzimidazole phospho-D-ribosyltransferase (EC 2.4.2.21), encoded by CP000139_1_3183.
- Nicotinate ribonucleotide + 5-hydroxybenzimidazole → H+ + Niacin + N1-(5-Phospho-alpha-D-ribosyl)-5-hydroxybenzimidazole in the cytosol. Nicotinate-nucleotide 5-hydroxybenzimidazole phosphoribosyltransferase (EC 2.4.2.21), encoded by CP000139_1_3183.
Subsystem: adeninyl adenosylcobamide biosynthesis from adenosylcobinamide-GDP

- Nicotinate ribonucleotide + Dimethylbenzimidazole ⇌ H+ + Niacin + alpha-Ribazole 5'-phosphate in the cytosol. Nicotinate-nucleotide:dimethylbenzimidazole phospho-D-ribosyltransferase (EC 2.4.2.21), encoded by CP000139_1_3183.
- Nicotinate ribonucleotide + 5-hydroxybenzimidazole → H+ + Niacin + N1-(5-Phospho-alpha-D-ribosyl)-5-hydroxybenzimidazole in the cytosol. Nicotinate-nucleotide 5-hydroxybenzimidazole phosphoribosyltransferase (EC 2.4.2.21), encoded by CP000139_1_3183.
Subsystem: 2-methyladeninyl adenosylcobamide biosynthesis from adenosylcobinamide-GDP

- Nicotinate ribonucleotide + Dimethylbenzimidazole ⇌ H+ + Niacin + alpha-Ribazole 5'-phosphate in the cytosol. Nicotinate-nucleotide:dimethylbenzimidazole phospho-D-ribosyltransferase (EC 2.4.2.21), encoded by CP000139_1_3183.
- Nicotinate ribonucleotide + 5-hydroxybenzimidazole → H+ + Niacin + N1-(5-Phospho-alpha-D-ribosyl)-5-hydroxybenzimidazole in the cytosol. Nicotinate-nucleotide 5-hydroxybenzimidazole phosphoribosyltransferase (EC 2.4.2.21), encoded by CP000139_1_3183.
Subsystem: 5-methoxy-6-methylbenzimidazolyl adenosylcobamide biosynthesis from adenosylcobinamide-GDP

- Nicotinate ribonucleotide + Dimethylbenzimidazole ⇌ H+ + Niacin + alpha-Ribazole 5'-phosphate in the cytosol. Nicotinate-nucleotide:dimethylbenzimidazole phospho-D-ribosyltransferase (EC 2.4.2.21), encoded by CP000139_1_3183.
- Nicotinate ribonucleotide + 5-hydroxybenzimidazole → H+ + Niacin + N1-(5-Phospho-alpha-D-ribosyl)-5-hydroxybenzimidazole in the cytosol. Nicotinate-nucleotide 5-hydroxybenzimidazole phosphoribosyltransferase (EC 2.4.2.21), encoded by CP000139_1_3183.
Subsystem: 5-methoxybenzimidazolyl adenosylcobamide biosynthesis from adenosylcobinamide-GDP

- Nicotinate ribonucleotide + Dimethylbenzimidazole ⇌ H+ + Niacin + alpha-Ribazole 5'-phosphate in the cytosol. Nicotinate-nucleotide:dimethylbenzimidazole phospho-D-ribosyltransferase (EC 2.4.2.21), encoded by CP000139_1_3183.
- Nicotinate ribonucleotide + 5-hydroxybenzimidazole → H+ + Niacin + N1-(5-Phospho-alpha-D-ribosyl)-5-hydroxybenzimidazole in the cytosol. Nicotinate-nucleotide 5-hydroxybenzimidazole phosphoribosyltransferase (EC 2.4.2.21), encoded by CP000139_1_3183.
Subsystem: 5-methylbenzimidazolyl adenosylcobamide biosynthesis from adenosylcobinamide-GDP

- Nicotinate ribonucleotide + Dimethylbenzimidazole ⇌ H+ + Niacin + alpha-Ribazole 5'-phosphate in the cytosol. Nicotinate-nucleotide:dimethylbenzimidazole phospho-D-ribosyltransferase (EC 2.4.2.21), encoded by CP000139_1_3183.
- Nicotinate ribonucleotide + 5-hydroxybenzimidazole → H+ + Niacin + N1-(5-Phospho-alpha-D-ribosyl)-5-hydroxybenzimidazole in the cytosol. Nicotinate-nucleotide 5-hydroxybenzimidazole phosphoribosyltransferase (EC 2.4.2.21), encoded by CP000139_1_3183.
Subsystem: 5-hydroxybenzimidazolyl adenosylcobamide biosynthesis from adenosylcobinamide-GDP

- Nicotinate ribonucleotide + Dimethylbenzimidazole ⇌ H+ + Niacin + alpha-Ribazole 5'-phosphate in the cytosol. Nicotinate-nucleotide:dimethylbenzimidazole phospho-D-ribosyltransferase (EC 2.4.2.21), encoded by CP000139_1_3183.
- Nicotinate ribonucleotide + 5-hydroxybenzimidazole → H+ + Niacin + N1-(5-Phospho-alpha-D-ribosyl)-5-hydroxybenzimidazole in the cytosol. Nicotinate-nucleotide 5-hydroxybenzimidazole phosphoribosyltransferase (EC 2.4.2.21), encoded by CP000139_1_3183.
Subsystem: benzimidazolyl adenosylcobamide biosynthesis from adenosylcobinamide-GDP

- Pyruvate + Ciliatine ⇌ L-Alanine + Phosphonoacetaldehyde in the cytosol. (2-Aminoethyl)phosphonate:pyruvate aminotransferase (EC 2.6.1.37), encoded by CP000139_1_3038.
Subsystem: 2-aminoethylphosphonate degradation II

- Pyruvate + Ciliatine ⇌ L-Alanine + Phosphonoacetaldehyde in the cytosol. (2-Aminoethyl)phosphonate:pyruvate aminotransferase (EC 2.6.1.37), encoded by CP000139_1_3038.
Subsystem: 2-aminoethylphosphonate biosynthesis

- 2-Oxoglutarate + N2-Succinyl-L-ornithine ⇌ L-Glutamate + N-Succinyl-L-glutamate 5-semialdehyde in the cytosol. N2-succinyl-L-ornithine:2-oxoglutarate 5-aminotransferase (EC 2.6.1.81), encoded by CP000139_1_2260 or CP000139_1_605.
Subsystem: L-arginine degradation II (AST pathway)

- Methylisocitrate ⇌ H2O + cis-2-Methylaconitate in the cytosol. (2S,3R)-3-Hydroxybutane-1,2,3-tricarboxylate hydro-lyase (EC 4.2.1.99), encoded by CP000139_1_1985.
Subsystem: 2-methylcitrate cycle II

- Methylisocitrate ⇌ H2O + cis-2-Methylaconitate in the cytosol. (2S,3R)-3-Hydroxybutane-1,2,3-tricarboxylate hydro-lyase (EC 4.2.1.99), encoded by CP000139_1_1985.
Subsystem: 2-methylcitrate cycle I

- 2-Oxoglutarate + UDP-2-acetamido-4-amino-2,4,6-trideoxyglucose ⇌ L-Glutamate + UDP-2-acetamido-4-dehydro-2,6-dideoxyglucose in the cytosol. UDP-2-acetamido-4-amino-2,4,6-trideoxyglucose:2-oxoglutarate aminotransferase (EC 2.6.1.34), encoded by CP000139_1_4070.
Subsystem: UDP-N,N'-diacetylbacillosamine biosynthesis

- 2-Oxoglutarate + UDP-2-acetamido-4-amino-2,4,6-trideoxyglucose ⇌ L-Glutamate + UDP-2-acetamido-4-dehydro-2,6-dideoxyglucose in the cytosol. UDP-2-acetamido-4-amino-2,4,6-trideoxyglucose:2-oxoglutarate aminotransferase (EC 2.6.1.34), encoded by CP000139_1_4070.
Subsystem: CMP-diacetamido-8-epilegionaminic acid biosynthesis

- CMP-KDO + Lipid IV(A) → H+ + CMP + KDO-lipid IV(A) in the cytosol. CMP-3-deoxy-D-manno-oct-2-ulosonate:lipid IVA 3-deoxy-D-manno-oct-2-ulosonate transferase (EC 2.4.99.12), no gene assigned.
- CMP-KDO + KDO-lipid IV(A) → H+ + CMP + kdo2-lipid iva in the cytosol. CMP-3-deoxy-D-manno-oct-2-ulosonate:(KDO)-lipid IVA 3-deoxy-D-manno-oct-2-ulosonate transferase (EC 2.4.99.13), no gene assigned.
Subsystem: Kdo transfer to lipid IVA I

- CMP-KDO + Lipid IV(A) → H+ + CMP + KDO-lipid IV(A) in the cytosol. CMP-3-deoxy-D-manno-oct-2-ulosonate:lipid IVA 3-deoxy-D-manno-oct-2-ulosonate transferase (EC 2.4.99.12), no gene assigned.
Subsystem: Kdo transfer to lipid IVA II

- CMP-KDO + Lipid IV(A) → H+ + CMP + KDO-lipid IV(A) in the cytosol. CMP-3-deoxy-D-manno-oct-2-ulosonate:lipid IVA 3-deoxy-D-manno-oct-2-ulosonate transferase (EC 2.4.99.12), no gene assigned.
- CMP-KDO + KDO-lipid IV(A) → H+ + CMP + kdo2-lipid iva in the cytosol. CMP-3-deoxy-D-manno-oct-2-ulosonate:(KDO)-lipid IVA 3-deoxy-D-manno-oct-2-ulosonate transferase (EC 2.4.99.13), no gene assigned.
Subsystem: Kdo transfer to lipid IVA (P. putida)

- CMP-KDO + Lipid IV(A) → H+ + CMP + KDO-lipid IV(A) in the cytosol. CMP-3-deoxy-D-manno-oct-2-ulosonate:lipid IVA 3-deoxy-D-manno-oct-2-ulosonate transferase (EC 2.4.99.12), no gene assigned.
- CMP-KDO + KDO-lipid IV(A) → H+ + CMP + kdo2-lipid iva in the cytosol. CMP-3-deoxy-D-manno-oct-2-ulosonate:(KDO)-lipid IVA 3-deoxy-D-manno-oct-2-ulosonate transferase (EC 2.4.99.13), no gene assigned.
Subsystem: Kdo transfer to lipid IVA (P. gingivalis)

- CMP-KDO + Lipid IV(A) → H+ + CMP + KDO-lipid IV(A) in the cytosol. CMP-3-deoxy-D-manno-oct-2-ulosonate:lipid IVA 3-deoxy-D-manno-oct-2-ulosonate transferase (EC 2.4.99.12), no gene assigned.
- CMP-KDO + KDO-lipid IV(A) → H+ + CMP + kdo2-lipid iva in the cytosol. CMP-3-deoxy-D-manno-oct-2-ulosonate:(KDO)-lipid IVA 3-deoxy-D-manno-oct-2-ulosonate transferase (EC 2.4.99.13), no gene assigned.
Subsystem: Kdo transfer to lipid IVA (generic)

- CMP-KDO + Lipid IV(A) → H+ + CMP + KDO-lipid IV(A) in the cytosol. CMP-3-deoxy-D-manno-oct-2-ulosonate:lipid IVA 3-deoxy-D-manno-oct-2-ulosonate transferase (EC 2.4.99.12), no gene assigned.
Subsystem: Kdo transfer to lipid IVA (Vibrio cholerae serogroup O1 El Tor)

- CMP-KDO + Lipid IV(A) → H+ + CMP + KDO-lipid IV(A) in the cytosol. CMP-3-deoxy-D-manno-oct-2-ulosonate:lipid IVA 3-deoxy-D-manno-oct-2-ulosonate transferase (EC 2.4.99.12), no gene assigned.
- CMP-KDO + KDO-lipid IV(A) → H+ + CMP + kdo2-lipid iva in the cytosol. CMP-3-deoxy-D-manno-oct-2-ulosonate:(KDO)-lipid IVA 3-deoxy-D-manno-oct-2-ulosonate transferase (EC 2.4.99.13), no gene assigned.
Subsystem: Kdo transfer to lipid IVA (Brucella)

- CMP-KDO + Lipid IV(A) → H+ + CMP + KDO-lipid IV(A) in the cytosol. CMP-3-deoxy-D-manno-oct-2-ulosonate:lipid IVA 3-deoxy-D-manno-oct-2-ulosonate transferase (EC 2.4.99.12), no gene assigned.
- CMP-KDO + KDO-lipid IV(A) → H+ + CMP + kdo2-lipid iva in the cytosol. CMP-3-deoxy-D-manno-oct-2-ulosonate:(KDO)-lipid IVA 3-deoxy-D-manno-oct-2-ulosonate transferase (EC 2.4.99.13), no gene assigned.
Subsystem: Kdo transfer to lipid IVA (H. pylori)

- H2O + 3-Ketolactose → beta-D-Glucose + 3-Keto-beta-D-galactose in the cytosol. 3-Ketolactose galactohydrolase (EC 3.2.1.23), encoded by CP000139_1_1008 or CP000139_1_1170 or CP000139_1_1387 or CP000139_1_1800 or CP000139_1_185 or CP000139_1_2175 or CP000139_1_2184 or CP000139_1_2723 or CP000139_1_2724 or CP000139_1_2940 or CP000139_1_312 or CP000139_1_404 or CP000139_1_406 or CP000139_1_4161 or CP000139_1_508 or CP000139_1_550 or CP000139_1_622.
Subsystem: lactose degradation II

- 2 H+ + NADH + 4-Hydroxy-L-glutamate ⇌ H2O + NAD + L-4-Hydroxyglutamatesemialdehyde in the cytosol. L-erythro-4-Hydroxyglutamate:NAD+ oxidoreductase (EC 1.2.1.88), encoded by CP000139_1_1821 or CP000139_1_3630.
Subsystem: (5R)-carbapenem carboxylate biosynthesis

- 2 H+ + NADH + 4-Hydroxy-L-glutamate ⇌ H2O + NAD + L-4-Hydroxyglutamatesemialdehyde in the cytosol. L-erythro-4-Hydroxyglutamate:NAD+ oxidoreductase (EC 1.2.1.88), encoded by CP000139_1_1821 or CP000139_1_3630.
Subsystem: proline to cytochrome bo oxidase electron transfer

- H2O + NADP + 6-Oxohexanoate ⇌ 2 H+ + NADPH + Adipate in the cytosol. 6-Oxohexanoate:NADP oxidoreductase (EC 1.2.1.63), encoded by CP000139_1_1821.
Subsystem: cyclohexanol degradation

- H2O + NADP + 6-Oxohexanoate ⇌ 2 H+ + NADPH + Adipate in the cytosol. 6-Oxohexanoate:NADP oxidoreductase (EC 1.2.1.63), encoded by CP000139_1_1821.
Subsystem: nylon-6 oligomer degradation

- NAD + 4-Sulfobenzyl alcohol ⇌ H+ + NADH + 4-Sulfobenzaldehyde in the cytosol. 4-(hydroxymethyl)benzenesulfonate:NAD+ oxidoreductase (EC 1.1.1.257), encoded by CP000139_1_1821.
- H2O + NAD + 4-Sulfobenzaldehyde ⇌ 2 H+ + NADH + 4-Sulfobenzoate in the cytosol. 4-formylbenzenesulfonate:NAD+ oxidoreductase (EC 1.2.1.62), encoded by CP000139_1_1821.
Subsystem: 4-toluenesulfonate degradation I

- ATP + CoA + Benzoyl acetate → AMP + PPi + Benzoyl acetyl-CoA in the cytosol. Benzoyl acetate: CoA ligase (EC 6.2.1.-), encoded by CP000139_1_1697 or CP000139_1_2291.
Subsystem: ethylbenzene degradation (anaerobic)

- ADC → Pyruvate + H+ + ABEE in the cytosol. 4-amino-4-deoxychorismate pyruvate-lyase (EC 4.1.3.38), encoded by CP000139_1_2250.
Subsystem: 4-aminobenzoate biosynthesis II

- 2 H+ + NADPH + Acetoacetyl-CoA → NADP + 3-Hydroxybutanoyl-CoA in the cytosol. (S)-3-Hydroxybutanoyl-CoA:NADP+ oxidoreductase (EC 1.1.1.36), encoded by CP000139_1_1991.
Subsystem: PYR-TO-BUT-NADPH

- NAD + 2-Hydroxycyclohexane-1-carboxyl-CoA ⇌ H+ + NADH + 2-Oxocyclohexane-1-carbonyl-CoA in the cytosol. rxn03864 (EC 1.1.1.-), encoded by CP000139_1_397.
- H2O + 2-Oxocyclohexane-1-carbonyl-CoA → 2 H+ + Pimeloyl-CoA in the cytosol. rxn03871 (EC 3.1.2.-), encoded by CP000139_1_2440.
Subsystem: benzoyl-CoA degradation III (anaerobic)

- Fumarate + Toluol → Benzylsuccinate in the cytosol. Benzylsuccinate fumarate-lyase (EC 4.1.99.11), encoded by CP000139_1_1449.
Subsystem: toluene degradation to benzoyl-CoA (anaerobic)

- D-Mucic acid → H2O + 5-Dehydro-4-deoxy-D-glucarate in the cytosol. galactarate hydro-lyase (5-dehydro-4-deoxy-D-glucarate-forming) (EC 4.2.1.42), encoded by CP000139_1_3084.
- ATP + Glycerate → H+ + ADP + 2-Phospho-D-glycerate in the cytosol. ATP:(R)-glycerate 2-phosphotransferase (EC 2.7.1.165), encoded by CP000139_1_1639.
Subsystem: D-galactarate degradation I

- S-Adenosyl-L-methionine + Cobalt-precorrin 3 ⇌ S-Adenosyl-homocysteine + Cobalt-precorrin 4 in the cytosol. precorrin-3B C17-methyltransferase (EC 2.1.1.272), no gene assigned.
- 2 H2O + 2 ATP + 2 L-Glutamine + Hydrogenobyrinate → 2 H+ + 2 Phosphate + 2 ADP + 2 L-Glutamate + Hydrogenobyrinate diamide in the cytosol. rxn06887 (EC 6.3.5.9), encoded by CP000139_1_3143.
Subsystem: cob(II)yrinate a,c-diamide biosynthesis II (late cobalt incorporation)

- L-ribulose-5-phosphate ⇌ D-Xylulose5-phosphate in the cytosol. L-ribulose-5-phosphate 4-epimerase (EC 5.1.3.4), encoded by CP000139_1_2338.
Subsystem: L-ascorbate degradation II (bacterial, aerobic)

- L-ribulose-5-phosphate ⇌ D-Xylulose5-phosphate in the cytosol. L-ribulose-5-phosphate 4-epimerase (EC 5.1.3.4), encoded by CP000139_1_2338.
Subsystem: L-ascorbate degradation I (bacterial, anaerobic)

- ATP + Adenosylcobyric acid + (R)-1-Aminopropan-2-yl phosphate → H+ + Phosphate + ADP + Adenosyl cobinamide phosphate in the cytosol. adenosylcobyric acid:(R)-1-aminopropan-2-yl phosphate ligase (EC 6.3.1.10), encoded by CP000139_1_3147.
- ATP + Adenosylcobyric acid + 1-Aminopropan-2-ol → H+ + Phosphate + ADP + Adenosyl cobinamide in the cytosol. adenosylcobyric acid:(R)-1-aminopropan-2-ol ligase (ADP-forming) (EC 6.3.1.10), encoded by CP000139_1_3147.
Subsystem: adenosylcobinamideGDP salvage from cobinamide II

- H2O + NAD + Sulfoacetaldehyde ⇌ 2 H+ + NADH + Sulfoacetate in the cytosol. sulfoacetaldehyde:NAD+ oxidoreductase (EC 1.2.1.73), encoded by CP000139_1_1821.
Subsystem: sulfoacetaldehyde degradation II

- H2O + NADP + gamma-glutamyl-gamma-butyraldehyde → 2 H+ + NADPH + gamma-Glutamyl-GABA in the cytosol. gamma-glutamyl-gamma aminobutyric acid dehydrogenase (EC 1.2.1.99), encoded by CP000139_1_1821.
Subsystem: putrescine degradation II

- Acetyl-CoA + carboxybiotin → Malonyl-CoA + BIOT in the cytosol. Acetyl-CoA carbon-dioxide ligase (EC 2.1.3.15), no gene assigned.
- Acetyl-CoA + Carboxybiotin-carboxyl-carrier protein → Malonyl-CoA + Holo-[carboxylase] in the cytosol. Acetyl-CoA:carbon-dioxide ligase (ADP-forming) (EC 2.1.3.15), no gene assigned.
Subsystem: candicidin biosynthesis

- Malonyl-CoA + ACP → CoA + Malonyl-acyl-carrierprotein- in the cytosol. Malonyl-CoA:[acyl-carrier-protein] S-malonyltransferase (EC 2.3.1.85, 2.3.1.86), encoded by CP000139_1_1513 or CP000139_1_2746 or CP000139_1_397 or CP000139_1_4016 or CP000139_1_9.
Subsystem: bryostatin biosynthesis

- Malonyl-CoA + ACP → CoA + Malonyl-acyl-carrierprotein- in the cytosol. Malonyl-CoA:[acyl-carrier-protein] S-malonyltransferase (EC 2.3.1.85, 2.3.1.86), encoded by CP000139_1_1513 or CP000139_1_2746 or CP000139_1_397 or CP000139_1_4016 or CP000139_1_9.
Subsystem: pederin biosynthesis

- Malonyl-CoA + ACP → CoA + Malonyl-acyl-carrierprotein- in the cytosol. Malonyl-CoA:[acyl-carrier-protein] S-malonyltransferase (EC 2.3.1.85, 2.3.1.86), encoded by CP000139_1_1513 or CP000139_1_2746 or CP000139_1_397 or CP000139_1_4016 or CP000139_1_9.
Subsystem: PWY-8438

- Arsenite [cytosol] ⇌ Arsenite [extracellular space]. arsenite transporter via uniport, encoded by CP000139_1_4211.
Subsystem: arsenate detoxification III

- H+ + NADH + Menaquinone 7 → NAD + mql7 in the cytosol. quinone reductase (EC 7.1.1.2), encoded by CP000139_1_857.
- H+ + NADH + 2-Demethylmenaquinone 8 → NAD + 2-Demethylmenaquinol 8 in the cytosol. quinone reductase (EC 7.1.1.2), encoded by CP000139_1_857.
Subsystem: MQL6-NADH-OXIDO

- 2 H+ + 2-Oxoglutarate + L-Glutamine + 2 Reducedferredoxin → 2 L-Glutamate + 2 Oxidizedferredoxin in the cytosol. L-Glutamate:ferredoxin oxidoreductase (transaminating) (EC 1.4.7.1), encoded by CP000139_1_4034.
Subsystem: L-glutamate biosynthesis V

- CO2 + H+ + Acetyl-CoA + 2 Reducedferredoxin ⇌ Pyruvate + CoA + 2 Oxidizedferredoxin in the cytosol. pyruvate ferredoxin oxidoreductase (EC 1.2.7.1), no gene assigned.
Subsystem: pyruvate fermentation to acetone

- CO2 + H+ + Acetyl-CoA + 2 Reducedferredoxin ⇌ Pyruvate + CoA + 2 Oxidizedferredoxin in the cytosol. pyruvate ferredoxin oxidoreductase (EC 1.2.7.1), no gene assigned.
Subsystem: pyruvate fermentation to hexanol (engineered)

- CO2 + H+ + Acetyl-CoA + 2 Reducedferredoxin ⇌ Pyruvate + CoA + 2 Oxidizedferredoxin in the cytosol. pyruvate ferredoxin oxidoreductase (EC 1.2.7.1), no gene assigned.
Subsystem: isopropanol biosynthesis (engineered)

- CO2 + H+ + Acetyl-CoA + 2 Reducedferredoxin ⇌ Pyruvate + CoA + 2 Oxidizedferredoxin in the cytosol. pyruvate ferredoxin oxidoreductase (EC 1.2.7.1), no gene assigned.
Subsystem: PWY-8189

- CO2 + H+ + Acetyl-CoA + 2 Reducedferredoxin ⇌ Pyruvate + CoA + 2 Oxidizedferredoxin in the cytosol. pyruvate ferredoxin oxidoreductase (EC 1.2.7.1), no gene assigned.
Subsystem: PWY-8275

- CO2 + H+ + Acetyl-CoA + 2 Reducedferredoxin ⇌ Pyruvate + CoA + 2 Oxidizedferredoxin in the cytosol. pyruvate ferredoxin oxidoreductase (EC 1.2.7.1), no gene assigned.
Subsystem: PYR-ACCOA-FROX

- NADP + (R)-3-Hydroxyacyl-CoA ⇌ H+ + NADPH + 3-Oxoacyl-CoA in the cytosol. (3R)-3-Hydroxyacyl-CoA:NADP+ oxidoreductase (EC 1.1.1.36), encoded by CP000139_1_1991.
Subsystem: very long chain fatty acid biosynthesis I

- H+ + NADH + Q → NAD + QH2 in the cytosol. NADH:ubiquinone oxidoreductase (EC 7.1.1.2), encoded by (CP000139_1_1782 and CP000139_1_1783 and CP000139_1_1787 and CP000139_1_1788 and CP000139_1_3267 and CP000139_1_3268 and CP000139_1_3270 and CP000139_1_3271 and CP000139_1_3272) or CP000139_1_857.
Subsystem: NADH to cytochrome bo oxidase electron transfer II

- H+ + NADH + Q → NAD + QH2 in the cytosol. NADH:ubiquinone oxidoreductase (EC 7.1.1.2), encoded by (CP000139_1_1782 and CP000139_1_1783 and CP000139_1_1787 and CP000139_1_1788 and CP000139_1_3267 and CP000139_1_3268 and CP000139_1_3270 and CP000139_1_3271 and CP000139_1_3272) or CP000139_1_857.
Subsystem: NADH to cytochrome bd oxidase electron transfer II

- H+ + NADH + Q → NAD + QH2 in the cytosol. NADH:ubiquinone oxidoreductase (EC 7.1.1.2), encoded by (CP000139_1_1782 and CP000139_1_1783 and CP000139_1_1787 and CP000139_1_1788 and CP000139_1_3267 and CP000139_1_3268 and CP000139_1_3270 and CP000139_1_3271 and CP000139_1_3272) or CP000139_1_857.
Subsystem: nitrate reduction VIIIb (dissimilatory)

- ATP + L-Serine + tRNA(Ser) ⇌ 2 H+ + AMP + PPi + L-Seryl-tRNA(Ser) in the cytosol. L-Serine:tRNA(Ser) ligase (AMP-forming) (EC 6.1.1.11), encoded by CP000139_1_3662.
Subsystem: L-selenocysteine biosynthesis I (bacteria)

- Base Q + tRNA guanine ⇌ H+ + Guanine + tRNA queuine in the cytosol. tRNA-guanine:queuine tRNA-ribosyltransferase (EC 2.4.2.29), encoded by CP000139_1_3195.
Subsystem: queuosine biosynthesis

- Base Q + tRNA guanine ⇌ H+ + Guanine + tRNA queuine in the cytosol. tRNA-guanine:queuine tRNA-ribosyltransferase (EC 2.4.2.29), encoded by CP000139_1_3195.
Subsystem: queuosine biosynthesis II (queuine salvage)

- Base Q + tRNA guanine ⇌ H+ + Guanine + tRNA queuine in the cytosol. tRNA-guanine:queuine tRNA-ribosyltransferase (EC 2.4.2.29), encoded by CP000139_1_3195.
Subsystem: queuosine biosynthesis III (queuosine salvage)

- ATP + L-Glutamate + tRNA-Glu → H+ + AMP + PPi + L-Glutamyl-tRNA-Glu in the cytosol. L-Glutamate:tRNA(Glu) ligase (AMP-forming) (EC 6.1.1.17), encoded by CP000139_1_1504.
Subsystem: tetrapyrrole biosynthesis I (from glutamate)

- L-Glutamate + UDP-L-Ara4O ⇌ 2-Oxoglutarate + UDP-L-Ara4N in the cytosol. rxn07474 (EC 2.6.1.92, 2.6.1.87), encoded by CP000139_1_4053.
- FAD + L-Proline → 1-Pyrroline-5-carboxylate + FADH2 in the cytosol. Proline dehydrogenase (EC 2.6.1.92, 2.6.1.87), encoded by CP000139_1_4053.
Subsystem: polymyxin resistance

- Octanoyl-ACP + Apoprotein → H+ + ACP + Protein N6-(octanoyl)lysine in the cytosol. octanoyl-[acp]:protein N6-octanoyltransferase (EC 2.3.1.181), encoded by CP000139_1_3058.
Subsystem: lipoate biosynthesis and incorporation III (Bacillus)

- Octanoyl-ACP + Apoprotein → H+ + ACP + Protein N6-(octanoyl)lysine in the cytosol. octanoyl-[acp]:protein N6-octanoyltransferase (EC 2.3.1.181), encoded by CP000139_1_3058.
Subsystem: lipoate biosynthesis and incorporation I

- H2O + NAD + Geranial ⇌ 2 H+ + NADH + Geranic acid in the cytosol. rxn07875 (EC 1.2.1.86), encoded by CP000139_1_1821.
Subsystem: beta myrcene degradation

- NAD + L-Galactonate ⇌ H+ + NADH + D-Tagaturonate in the cytosol. L-galactonate oxidoreductase (EC 1.1.1.414), encoded by CP000139_1_228.
Subsystem: L-galactonate degradation

- ATP + Glycerate → H+ + ADP + 2-Phospho-D-glycerate in the cytosol. ATP:(R)-glycerate 2-phosphotransferase (EC 2.7.1.165), encoded by CP000139_1_1639.
Subsystem: D-glucarate degradation I

- ATP + Glycerate → H+ + ADP + 2-Phospho-D-glycerate in the cytosol. ATP:(R)-glycerate 2-phosphotransferase (EC 2.7.1.165), encoded by CP000139_1_1639.
Subsystem: 2-deoxy-D-ribose degradation II

- ATP + Glycerate → H+ + ADP + 2-Phospho-D-glycerate in the cytosol. ATP:(R)-glycerate 2-phosphotransferase (EC 2.7.1.165), encoded by CP000139_1_1639.
Subsystem: 2-O-alpha-mannosyl-D-glycerate degradation

- H+ + Acetyl-CoA + Malonyl-acyl-carrierprotein- → CO2 + CoA + Acetoacetyl-ACP in the cytosol. beta-ketoacyl-ACP synthase (2) (EC 2.3.1.180), encoded by CP000139_1_467.
Subsystem: creatinine degradation III

- H+ + Malonyl-acyl-carrierprotein- → CO2 + Acetyl-ACP in the cytosol. malonyl-[acyl-carrier-protein] carboxy-lyase (EC 2.3.1.-, 2.3.1.41, 4.1.1.-), no gene assigned.
Subsystem: malonate degradation I (biotin-independent)

- Pyruvate + H2O + Ubiquinone-8 → CO2 + Acetate + Ubiquinol-8 in the cytosol. pyruvic (cytochrome b1) dehydrogenase (EC 1.2.5.1), encoded by CP000139_1_2582.
Subsystem: pyruvate to cytochrome bo oxidase electron transfer

- Pyruvate + H2O + Ubiquinone-8 → CO2 + Acetate + Ubiquinol-8 in the cytosol. pyruvic (cytochrome b1) dehydrogenase (EC 1.2.5.1), encoded by CP000139_1_2582.
Subsystem: pyruvate to cytochrome bd oxidase electron transfer

- NAD + 6-Phospho-D-gluconate → CO2 + NADH + D-Ribulose5-phosphate in the cytosol. rxn11040 (EC 1.1.1.44), encoded by CP000139_1_2823.
Subsystem: L-arginine degradation VII (arginase 3 pathway)

- NAD + 6-Phospho-D-gluconate → CO2 + NADH + D-Ribulose5-phosphate in the cytosol. rxn11040 (EC 1.1.1.44), encoded by CP000139_1_2823.
Subsystem: L-ornithine degradation I (L-proline biosynthesis)

- NAD + 6-Phospho-D-gluconate → CO2 + NADH + D-Ribulose5-phosphate in the cytosol. rxn11040 (EC 1.1.1.44), encoded by CP000139_1_2823.
Subsystem: L-proline biosynthesis II (from arginine)

- H+ + L-Malate → CO2 + L-Lactate in the cytosol. malolactic enzyme (EC 4.1.1.101), encoded by CP000139_1_249.
Subsystem: L-malate degradation I

- ATP + L-Cysteine + 4-phosphopantothenate → 2 H+ + AMP + PPi + (R)-4'-Phosphopantothenoyl-L-cysteine in the cytosol. (R)-4'-Phosphopantothenate:L-cysteine ligase (EC 6.3.2.5), encoded by CP000139_1_2923.
Subsystem: taurine biosynthesis II

- L-Methionine + 2-Oxo acid ⇌ H+ + 4-methylthio 2-oxobutyrate + L-Amino acid in the cytosol. L-methionine:2-oxo-acid aminotransferase (EC 2.6.1.88), encoded by CP000139_1_2082.
Subsystem: dimethylsulfoniopropanoate biosynthesis III (algae and phytoplankton)

- H+ + NADPH + 3-Oxopropanoate → NADP + Hydracrylic acid in the cytosol. 3-hydroxypropionate:NADP+ oxidoreductase (EC 1.1.1.298), encoded by CP000139_1_2512.
Subsystem: PWY-8120

- H+ + NADPH + 3-Oxopropanoate → NADP + Hydracrylic acid in the cytosol. 3-hydroxypropionate:NADP+ oxidoreductase (EC 1.1.1.298), encoded by CP000139_1_2512.
Subsystem: uracil degradation III

- ADP + (6S)-6-beta-Hydroxy-1,4,5,6-tetrahydronicotinamide-adenine dinucleotide 2'-phosphate → 3 H+ + Phosphate + AMP + NADPH in the cytosol. ADP-dependent NAD(P)H-hydrate dehydratase (EC 4.2.1.136), encoded by CP000139_1_1710.
- ADP + (6S)-6-beta-Hydroxy-1,4,5,6-tetrahydronicotinamide-adenine dinucleotide → 2 H+ + Phosphate + AMP + NADH in the cytosol. ADP-dependent NAD(P)H-hydrate dehydratase (EC 4.2.1.136), encoded by CP000139_1_1710.
Subsystem: NADH repair (prokaryotes)

- ADP + (6S)-6-beta-Hydroxy-1,4,5,6-tetrahydronicotinamide-adenine dinucleotide 2'-phosphate → 3 H+ + Phosphate + AMP + NADPH in the cytosol. ADP-dependent NAD(P)H-hydrate dehydratase (EC 4.2.1.136), encoded by CP000139_1_1710.
- ADP + (6S)-6-beta-Hydroxy-1,4,5,6-tetrahydronicotinamide-adenine dinucleotide → 2 H+ + Phosphate + AMP + NADH in the cytosol. ADP-dependent NAD(P)H-hydrate dehydratase (EC 4.2.1.136), encoded by CP000139_1_1710.
Subsystem: NADPH repair (prokaryotes)

- Acetyl-CoA + Succinate ⇌ Acetate + Succinyl-CoA in the cytosol. RXN-8807 (EC 2.8.3.18), encoded by CP000139_1_1182.
Subsystem: acetate formation from acetyl-CoA (succinate)

- Acetyl-CoA + Succinate ⇌ Acetate + Succinyl-CoA in the cytosol. RXN-8807 (EC 2.8.3.18), encoded by CP000139_1_1182.
- 2 NADH + 2 Oxidizedferredoxin + Crotonyl-CoA → 2 NAD + Butyryl-CoA + 2 Reducedferredoxin in the cytosol. Butyryl-CoA dehydrogenase (Etf complex) (EC 1.3.1.109), encoded by CP000139_1_338.
Subsystem: succinate fermentation to butanoate

- L-Cysteine + a [ThiI sulfur-carrier protein]-L-cysteine → L-Alanine + a ThiI persulfide in the cytosol. RXN-9787 (EC 2.8.1.7), encoded by CP000139_1_1383.
- 2 Reducedferredoxin + a ThiI persulfide + Adenylated-ThiS-Proteins → AMP + 2 Oxidizedferredoxin + a [ThiI sulfur-carrier protein]-L-cysteine + C-terminal Gly-NH-CH(2)-C(O)SH residue in the cytosol. RXN-9788 (EC 2.8.1.7), encoded by CP000139_1_1383.
Subsystem: molybdopterin biosynthesis

- L-Cysteine + a [ThiI sulfur-carrier protein]-L-cysteine → L-Alanine + a ThiI persulfide in the cytosol. RXN-9787 (EC 2.8.1.7), encoded by CP000139_1_1383.
- 2 Reducedferredoxin + a ThiI persulfide + Adenylated-ThiS-Proteins → AMP + 2 Oxidizedferredoxin + a [ThiI sulfur-carrier protein]-L-cysteine + C-terminal Gly-NH-CH(2)-C(O)SH residue in the cytosol. RXN-9788 (EC 2.8.1.7), encoded by CP000139_1_1383.
Subsystem: [2Fe-2S] iron-sulfur cluster biosynthesis

- L-Cysteine + a [ThiI sulfur-carrier protein]-L-cysteine → L-Alanine + a ThiI persulfide in the cytosol. RXN-9787 (EC 2.8.1.7), encoded by CP000139_1_1383.
- 2 Reducedferredoxin + a ThiI persulfide + Adenylated-ThiS-Proteins → AMP + 2 Oxidizedferredoxin + a [ThiI sulfur-carrier protein]-L-cysteine + C-terminal Gly-NH-CH(2)-C(O)SH residue in the cytosol. RXN-9788 (EC 2.8.1.7), encoded by CP000139_1_1383.
Subsystem: tRNA-uridine 2-thiolation and selenation (bacteria)

- L-Cysteine + a [ThiI sulfur-carrier protein]-L-cysteine → L-Alanine + a ThiI persulfide in the cytosol. RXN-9787 (EC 2.8.1.7), encoded by CP000139_1_1383.
- 2 Reducedferredoxin + a ThiI persulfide + Adenylated-ThiS-Proteins → AMP + 2 Oxidizedferredoxin + a [ThiI sulfur-carrier protein]-L-cysteine + C-terminal Gly-NH-CH(2)-C(O)SH residue in the cytosol. RXN-9788 (EC 2.8.1.7), encoded by CP000139_1_1383.
Subsystem: bis(guanylyl molybdopterin) cofactor sulfurylation

- L-Cysteine + a [ThiI sulfur-carrier protein]-L-cysteine → L-Alanine + a ThiI persulfide in the cytosol. RXN-9787 (EC 2.8.1.7), encoded by CP000139_1_1383.
- 2 Reducedferredoxin + a ThiI persulfide + Adenylated-ThiS-Proteins → AMP + 2 Oxidizedferredoxin + a [ThiI sulfur-carrier protein]-L-cysteine + C-terminal Gly-NH-CH(2)-C(O)SH residue in the cytosol. RXN-9788 (EC 2.8.1.7), encoded by CP000139_1_1383.
Subsystem: cytidylyl molybdenum cofactor sulfurylation

- L-Cysteine + a [ThiI sulfur-carrier protein]-L-cysteine → L-Alanine + a ThiI persulfide in the cytosol. RXN-9787 (EC 2.8.1.7), encoded by CP000139_1_1383.
- 2 Reducedferredoxin + a ThiI persulfide + Adenylated-ThiS-Proteins → AMP + 2 Oxidizedferredoxin + a [ThiI sulfur-carrier protein]-L-cysteine + C-terminal Gly-NH-CH(2)-C(O)SH residue in the cytosol. RXN-9788 (EC 2.8.1.7), encoded by CP000139_1_1383.
Subsystem: L-alanine biosynthesis III

- H2O [cytosol] + ATP [cytosol] + (2,1-beta-D-fructan) [extracellular space] → H+ [cytosol] + Phosphate [cytosol] + ADP [cytosol] + (2,1-beta-D-fructan) [cytosol]. TRANS-RXNAVI-26732.ce.brachyexp.NYSTOSE_NYSTOSE, encoded by CP000139_1_1016 or CP000139_1_1055 or CP000139_1_1095 or CP000139_1_113 or CP000139_1_1136 or CP000139_1_1145 or CP000139_1_1149 or CP000139_1_1171 or CP000139_1_1176 or CP000139_1_1285 or CP000139_1_1391 or CP000139_1_1402 or CP000139_1_142 or CP000139_1_173 or CP000139_1_1738 or CP000139_1_1806 or CP000139_1_1813 or CP000139_1_1831 or CP000139_1_1838 or CP000139_1_1870 or CP000139_1_1872 or CP000139_1_1875 or CP000139_1_1878 or CP000139_1_1880 or CP000139_1_2006 or CP000139_1_2049 or CP000139_1_2171 or CP000139_1_2179 or CP000139_1_222 or CP000139_1_2242 or CP000139_1_2455 or CP000139_1_2469 or CP000139_1_2605 or CP000139_1_2718 or CP000139_1_2721 or CP000139_1_2943 or CP000139_1_2951 or CP000139_1_2954 or CP000139_1_310 or CP000139_1_315 or CP000139_1_3228 or CP000139_1_3529 or CP000139_1_3736 or CP000139_1_378 or CP000139_1_402 or CP000139_1_41 or CP000139_1_4140 or CP000139_1_4172 or CP000139_1_506 or CP000139_1_513 or CP000139_1_518 or CP000139_1_524 or CP000139_1_554 or CP000139_1_600 or CP000139_1_617 or CP000139_1_638 or CP000139_1_748 or CP000139_1_760 or CP000139_1_776 or CP000139_1_852 or CP000139_1_959 or CP000139_1_972.
- 11 H2O + (2,1-beta-D-fructan) → D-Glucose + 11 D-Fructose in the cytosol. inulinase, intracellular (EC 3.2.1.7), encoded by CP000139_1_1692.
Subsystem: INULIN-DEGRADATION

- Choline → Acetaldehyde + (CH3)3N in the cytosol. choline trimethylamine-lyase (acetaldehyde-forming) (EC 4.3.99.4), encoded by CP000139_1_1449.
Subsystem: choline degradation III

- NADH + S-Adenosyl-L-methionine + AIR → H+ + Phosphate + NAD + NH3 + L-Methionine + Formate + 5'-Deoxyadenosine + 5-hydroxybenzimidazole in the cytosol. 5-hydroxybenzimidazole synthase (EC 4.1.99.23), encoded by CP000139_1_3572.
Subsystem: 5,6-dimethylbenzimidazole biosynthesis II (anaerobic)

- NADH + S-Adenosyl-L-methionine + AIR → H+ + Phosphate + NAD + NH3 + L-Methionine + Formate + 5'-Deoxyadenosine + 5-hydroxybenzimidazole in the cytosol. 5-hydroxybenzimidazole synthase (EC 4.1.99.23), encoded by CP000139_1_3572.
Subsystem: PWY-8095

- NADH + S-Adenosyl-L-methionine + AIR → H+ + Phosphate + NAD + NH3 + L-Methionine + Formate + 5'-Deoxyadenosine + 5-hydroxybenzimidazole in the cytosol. 5-hydroxybenzimidazole synthase (EC 4.1.99.23), encoded by CP000139_1_3572.
Subsystem: PWY-8096

- NADH + S-Adenosyl-L-methionine + AIR → H+ + Phosphate + NAD + NH3 + L-Methionine + Formate + 5'-Deoxyadenosine + 5-hydroxybenzimidazole in the cytosol. 5-hydroxybenzimidazole synthase (EC 4.1.99.23), encoded by CP000139_1_3572.
Subsystem: PWY-8097

- H2O + 2-iminiopropanoate → Pyruvate + NH3 in the cytosol. 2-iminopropanoate deaminase (EC 3.5.99.10), no gene assigned.
Subsystem: PWY-8431

- H2O + 2-iminiopropanoate → Pyruvate + NH3 in the cytosol. 2-iminopropanoate deaminase (EC 3.5.99.10), no gene assigned.
Subsystem: D-serine degradation

- H2O + 2-iminiopropanoate → Pyruvate + NH3 in the cytosol. 2-iminopropanoate deaminase (EC 3.5.99.10), no gene assigned.
Subsystem: L-tryptophan degradation II (via pyruvate)

- H+ + NADH + 2 NADP + 2 Reducedferredoxin → NAD + 2 NADPH + 2 Oxidizedferredoxin in the cytosol. Coupled NADP reduction via ferredoxin and NADH (Nfn) (EC 1.6.1.4), encoded by CP000139_1_3665.
Subsystem: NADP-RED-FD-NADH

- H+ [cytosol] + NAD [cytosol] + 2 Na+ [cytosol] + 2 Reducedferredoxin [cytosol] → NADH [cytosol] + 2 Na+ [extracellular space] + 2 Oxidizedferredoxin [cytosol]. Na(+)-translocating ferredoxin:NAD(+) oxidoreductase complex, encoded by (CP000139_1_3271 or CP000139_1_3913) and CP000139_1_3915 and CP000139_1_3916 and CP000139_1_3917 and CP000139_1_3918.
Subsystem: NA-TRANSLOCATING-RNF

- 49 H2O + Xylan-b-1-4-e0 → 50 Xylooligo-b-1-4-e0 in the extracellular space. Extracellular xylan degradation (EC 3.2.1.8), encoded by CP000139_1_44.
- 9 H2O + Xylooligo-b-1-4-e0 → 10 Xylose in the extracellular space. Extracellular xylooligosaccharide degradation (EC 3.2.1.37), encoded by CP000139_1_1181 or CP000139_1_122 or CP000139_1_2009 or CP000139_1_42 or CP000139_1_43.
Subsystem: (1,4)-beta-D-xylan degradation

- 49 H2O + Xylan-b-1-4-e0 → 50 Xylooligo-b-1-4-e0 in the extracellular space. Extracellular xylan degradation (EC 3.2.1.8), encoded by CP000139_1_44.
Subsystem: cellulose and hemicellulose degradation (cellulolosome)

- H+ + Indoleacetate → CO2 + Skatole in the cytosol. Indoleacetate decarboxylase (EC 4.1.1.115), encoded by CP000139_1_1449.
Subsystem: SKATOLE-PWY-GS